Exchange and demand reactions in Shewanella oneidensis
Subsystem of Shewanella_oneidensis_MR-1_SEED_model (cdanielmachado/carveme_paper), a genome-scale metabolic model of Shewanella oneidensis. It holds 76 reactions.

Boundary reactions, extracellular_0, both ways: H+; Fumarate; Succinate; Pb; PPi; Putrescine; Salicin; Cd2+; Cbl; GLUM; D-Fructose; H2O; L-Glutamate; Na+; Ca2+; Cu2+; D-Mannitol; L-Leucine; NH3; Fe2+; Maltose; Phosphate; Zn2+; Palmitate; Sucrose; L-Isoleucine; Dulcose; Spermidine; L-Serine; L-Aspartate; N-Acetyl-D-glucosamine; Ursin; L-Asparagine; Sorbitol; Vitamin B12r; Mg; D-Mannose; Acetoacetate; Butyrate; L-Lactate; Ornithine; BET; L-Tryptophan; Formate; Sulfate; fe3; L-Proline; Myristic acid; Co2+; 2-Demethylmenaquinol 8; 2-Demethylmenaquinone 8; Hg2+; D-Glucose; TRHL; HYXN; H2S2O3; L-Tyrosine; K+; O2; Vitamin B12; L-Valine; Uracil; Menaquinol 8; Menaquinone 8; ocdca; L-Malate; L-Lysine; CO2; Mn2+; 4-Hydroxy-benzylalcohol; D-Lactate; Cl-.
Boundary reactions, cytosol_0, both ways: 4-5-dihydroxy-2-3-pentanedione; glycogen(n-1); S-Adenosyl-4-methylthio-2-oxobutanoate; Biomass.